Cardiolipin Biosynthesis CL(i-12:0/18:2(9Z,11Z)/18:2(9Z,11Z)/a-15:0) (SMP0049125, PW050033)

Organism: Homo sapiens
Category: Disease

Summary:
Cardiolipin (CL) is an important component of the inner mitochondrial membrane where it constitutes about 20% of the total lipid composition. It is essential for the optimal function of numerous enzymes that are involved in mitochondrial energy metabolism. (Wikipedia) Cardiolipin biosynthesis occurs mainly in the mitochondria, but there also exists an alternative synthesis route for CDP-diacylglycerol that takes place in the endoplasmic reticulum. This second route may supplement this pathway. All membrane-localized enzymes are coloured dark green in the image. First, dihydroxyacetone phosphate (or glycerone phosphate) from glycolysis is used by the cytosolic enzyme glycerol-3-phosphate dehydrogenase [NAD(+)] to synthesize sn-glycerol 3-phosphate. Second, the mitochondrial outer membrane enzyme glycerol-3-phosphate acyltransferase esterifies an acyl-group to the sn-1 position of sn-glycerol 3-phosphate to form 1-acyl-sn-glycerol 3-phosphate (lysophosphatidic acid or LPA). Third, the enzyme 1-acyl-sn-glycerol-3-phosphate acyltransferase converts LPA into phosphatidic acid (PA or 1,2-diacyl-sn-glycerol 3-phosphate) by esterifying an acyl-group to the sn-2 position of the glycerol backbone. PA is then transferred to the inner mitochondrial membrane to continue cardiolipin synthesis. Fourth, magnesium-dependent phosphatidate cytidylyltransferase catalyzes the conversion of PA into CDP-diacylglycerol. Fifth, CDP-diacylglycerol--glycerol-3-phosphate 3-phosphatidyltransferase synthesizes phosphatidylglycerophosphate (PGP). Sixth, phosphatidylglycerophosphatase and protein-tyrosine phosphatase dephosphorylates PGP to form phosphatidylglycerol (PG). Last, cardiolipin synthase catalyzes the synthesis of cardiolipin by transferring a phosphatidyl group from a second CDP-diacylglycerol to PG. It requires a divalent metal cation cofactor. Newly synthesized cardiolipins undergo remodeling, a process carried out by the enzyme tafazzin. A mutated tafazzin gene disrupts this post-synthetic remodeling and causes Barth syndrome (BTHS), an X-linked human disease (PMID: 16973164). BTHS patients seem to lack acyl specificity and consequently, many potential cardiolipin species can exist (PMID: 16226238).

Steps:
1. NADH + Dihydroxyacetone phosphate + Hydrogen Ion => NAD + Glycerol 3-phosphate; enzyme: Glycerol-3-phosphate dehydrogenase [NAD(+)], cytoplasmic (GPD1)
2. Isododecanoyl-CoA + Glycerol 3-phosphate => Coenzyme A + LPA(i-12:0/0:0); enzyme: Glycerol-3-phosphate acyltransferase 1, mitochondrial (GPAM)
3. LPA(i-12:0/0:0) + (9Z,11Z)-Octadecadienoyl-CoA => Coenzyme A + PA(i-12:0/18:2(9Z,11Z)); enzyme: 1-acyl-sn-glycerol-3-phosphate acyltransferase epsilon (AGPAT5)
4. Cytidine triphosphate + PA(i-12:0/18:2(9Z,11Z)) => CDP-DG(i-12:0/18:2(9Z,11Z)) + Pyrophosphate; enzyme: Phosphatidate cytidylyltransferase 2 (CDS2); EC 2.7.7.41
5. CDP-DG(i-12:0/18:2(9Z,11Z)) + Glycerol 3-phosphate => Cytidine monophosphate + PGP(i-12:0/18:2(9Z,11Z)); enzyme: CDP-diacylglycerol--glycerol-3-phosphate 3-phosphatidyltransferase, mitochondrial (PGS1); EC 2.7.8.5
6. PGP(i-12:0/18:2(9Z,11Z)) + Water => PG(i-12:0/18:2(9Z,11Z)) + Phosphate; enzyme: Phosphatidylglycerophosphatase and protein-tyrosine phosphatase 1 (PTPMT1)
7. PG(i-12:0/18:2(9Z,11Z)) + CDP-DG(18:2(9Z,11Z)/a-15:0) => Cytidine monophosphate + CL(i-12:0/18:2(9Z,11Z)/18:2(9Z,11Z)/a-15:0); enzyme: Cardiolipin synthase (CRLS1)

Linked pathways:
Glycolysis via Dihydroxyacetone phosphate

Proteins:
Phosphatidate cytidylyltransferase 2 (CDS2, O95674); Cardiolipin synthase (CRLS1, Q9UJA2); CDP-diacylglycerol--glycerol-3-phosphate 3-phosphatidyltransferase, mitochondrial (PGS1, Q32NB8); Glycerol-3-phosphate acyltransferase 1, mitochondrial (GPAM, Q9HCL2); Glycerol-3-phosphate dehydrogenase [NAD(+)], cytoplasmic (GPD1, P21695); Phosphatidylglycerophosphatase and protein-tyrosine phosphatase 1 (PTPMT1, Q8WUK0); 1-acyl-sn-glycerol-3-phosphate acyltransferase epsilon (AGPAT5, Q9NUQ2)

Metabolites:
(9Z,11Z)-Octadecadienoyl-CoA; CDP-DG(18:2(9Z,11Z)/a-15:0); CDP-DG(i-12:0/18:2(9Z,11Z)); CL(i-12:0/18:2(9Z,11Z)/18:2(9Z,11Z)/a-15:0); Coenzyme A; Cytidine monophosphate; Cytidine triphosphate; Dihydroxyacetone phosphate; Glycerol 3-phosphate; Hydrogen Ion; Isododecanoyl-CoA; LPA(i-12:0/0:0); NAD; NADH; PA(i-12:0/18:2(9Z,11Z)); PG(i-12:0/18:2(9Z,11Z)); PGP(i-12:0/18:2(9Z,11Z)); Phosphate; Pyrophosphate; Water

References:
PMID 16678169, PMID 21173190, PMID 22409430, PMID 18238778, PMID 16460752, PMID 24549054, PMID 7772607, PMID 14702039, PMID 17974005